Cardiolipin Biosynthesis CL(18:4(6Z,9Z,12Z,15Z)/18:1(9Z)/20:4(5Z,8Z,11Z,14Z)/18:2(9Z,12Z)) (SMP0660345)

Organism: Rattus norvegicus
Category: Metabolite Pathway / Metabolic

Summary:
Cardiolipin (CL) is an important component of the inner mitochondrial membrane where it constitutes about 20% of the total lipid composition. It is essential for the optimal function of numerous enzymes that are involved in mitochondrial energy metabolism (Wikipedia). Cardiolipin biosynthesis occurs mainly in the mitochondria, but there also exists an alternative synthesis route for CDP-diacylglycerol that takes place in the endoplasmic reticulum. This second route may supplement this pathway. All membrane-localized enzymes are coloured dark green in the image. First, dihydroxyacetone phosphate (or glycerone phosphate) from glycolysis is used by the cytosolic enzyme glycerol-3-phosphate dehydrogenase [NAD(+)] to synthesize sn-glycerol 3-phosphate. Second, the mitochondrial outer membrane enzyme glycerol-3-phosphate acyltransferase esterifies an acyl-group to the sn-1 position of sn-glycerol 3-phosphate to form 1-acyl-sn-glycerol 3-phosphate (lysophosphatidic acid or LPA). Third, the enzyme 1-acyl-sn-glycerol-3-phosphate acyltransferase converts LPA into phosphatidic acid (PA or 1,2-diacyl-sn-glycerol 3-phosphate) by esterifying an acyl-group to the sn-2 position of the glycerol backbone. PA is then transferred to the inner mitochondrial membrane to continue cardiolipin synthesis. Fourth, magnesium-dependent phosphatidate cytidylyltransferase catalyzes the conversion of PA into CDP-diacylglycerol. Fifth, CDP-diacylglycerol--glycerol-3-phosphate 3-phosphatidyltransferase synthesizes phosphatidylglycerophosphate (PGP). Sixth, phosphatidylglycerophosphatase and protein-tyrosine phosphatase dephosphorylates PGP to form phosphatidylglycerol (PG). Last, cardiolipin synthase catalyzes the synthesis of cardiolipin by transferring a phosphatidyl group from a second CDP-diacylglycerol to PG. It requires a divalent metal cation cofactor.

References:
PMID 15057822, PMID 22673903, PMID 15489334, PMID 15632090